One subsystem of il1_transposed_filled_constrained (YahyaFarooqi/AntiGEM), a genome-scale metabolic model of Bacillus subtilis subsp. subtilis str. 168: 5 reactions and 10 genes.
The model file names no subsystems; reactions are grouped by the subsystem or pathway that their identifiers have in BiGG, VMH, KEGG or MetaCyc, so a group may be only a fragment of its pathway.

- 2-Oxoglutarate + CoA + NAD+ => CO2 + NADH + Succinyl-CoA in the cytosol. 2-Oxogluterate dehydrogenase (EC 1.2.1.52, 2.3.1.61, 1.8.1.4, 1.2.4.2), encoded by odhA [BSU19370] and odhB [BSU19360] and pdhD [BSU14610].
- ATP + CoA + Succinate <=> ADP + Phosphate + Succinyl-CoA in the cytosol. Succinyl-CoA synthetase (ADP-forming) (EC 6.2.1.5), encoded by sucC [BSU16090] and sucD [BSU16100].
- FAD + Succinate <=> FADH2 + Fumarate in the cytosol. Succinate dehydrogenase (EC 1.3.5.1), encoded by sdhC [BSU28450] and sdhA [BSU28440] and sdhB [BSU28430].
- Fumarate + H2O <=> L-Malate in the cytosol. Fumarase (EC 4.2.1.2), encoded by fumC [BSU33040].
- L-Malate + NAD+ <=> H+ + NADH + Oxaloacetate in the cytosol. Malate dehydrogenase (EC 1.1.1.37, 1.1.1.299), encoded by mdh [BSU29120].

Subsystem: Citric Acid Cycle